Pentose and glucuronate interconversions in Homo sapiens
Subsystem of ecModel (SysBioChalmers/EnzymeConstrained_humanModels), a genome-scale metabolic model of Homo sapiens. It holds 27 reactions and 12 genes.

- H+ + L-arabinose + NADPH → pmet_HMR_8341 in the cytosol. (arm), encoded by AKR7A2 or AKR1B1 or AKR1A1.
- pmet_HMR_8341 [cytosol] + 1.5518e-06 prot_O43488 [extracellular] → L-arabitol [cytosol] + NADP+ [cytosol]. (No1), encoded by AKR7A2.
- L-arabitol + NAD+ → H+ + L-xylulose + NADH in the cytosol. (reversible), no gene assigned.
- H+ + L-xylulose + NADH → L-arabitol + NAD+ in the cytosol. HMR_8342, no gene assigned.
- H+ [cytosol] + L-xylulose [cytosol] + NADPH [cytosol] + 0.00018519 prot_Q7Z4W1 [extracellular] → NADP+ [cytosol] + xylitol [cytosol]. (No1), encoded by DCXR.
- NAD+ + xylitol → pmet_HMR_4591 in the cytosol. (arm), encoded by PECR or MECR.
- pmet_HMR_4591 [cytosol] + 8.7627e-05 prot_Q9BY49 [extracellular] → H+ [cytosol] + L-xylulose [cytosol] + NADH [cytosol]. (No1), encoded by PECR.
- pmet_HMR_4591 [cytosol] + 7.8006e-07 prot_Q9BV79 [extracellular] → H+ [cytosol] + L-xylulose [cytosol] + NADH [cytosol]. (No2), encoded by MECR.
- NAD+ [cytosol] + xylitol [cytosol] + 0.00010288 prot_Q00796 [extracellular] → D-xylulose [cytosol] + H+ [cytosol] + NADH [cytosol]. (No1), encoded by SORD.
- ATP [cytosol] + D-xylulose [cytosol] + 7.9365e-06 prot_O75191 [extracellular] → ADP [cytosol] + D-xylulose-5-phosphate [cytosol] + H+ [cytosol]. (reversible) (No1), encoded by XYLB.
- ADP [cytosol] + D-xylulose-5-phosphate [cytosol] + H+ [cytosol] + 7.9365e-06 prot_O75191 [extracellular] → ATP [cytosol] + D-xylulose [cytosol]. (No1), encoded by XYLB.
- NADP+ + xylitol → pmet_HMR_4592_REV in the cytosol. (reversible) (arm), encoded by AKR1B1 or AKR1B10.
- 1.9425e-06 prot_P15121 [extracellular] + pmet_HMR_4592_REV [cytosol] → D-xylose [cytosol] + H+ [cytosol] + NADPH [cytosol]. (reversible) (No1), encoded by AKR1B1.
- D-xylose + H+ + NADPH → pmet_HMR_4592 in the cytosol. (arm), encoded by AKR1B1 or AKR1B10.
- 0.0001634 prot_P15121 [extracellular] + pmet_HMR_4592 [cytosol] → NADP+ [cytosol] + xylitol [cytosol]. (No1), encoded by AKR1B1.
- 1.5518e-06 prot_O60218 [extracellular] + pmet_HMR_4592 [cytosol] → NADP+ [cytosol] + xylitol [cytosol]. (No2), encoded by AKR1B10.
- 1.1067e-06 prot_O60218 [extracellular] + pmet_HMR_4592_REV [cytosol] → D-xylose [cytosol] + H+ [cytosol] + NADPH [cytosol]. (reversible) (No2), encoded by AKR1B10.
- 1.9425e-06 prot_P15121 [extracellular] + pmet_HMR_8341 [cytosol] → L-arabitol [cytosol] + NADP+ [cytosol]. (No2), encoded by AKR1B1.
- 4.2735e-05 prot_P14550 [extracellular] + pmet_HMR_8341 [cytosol] → L-arabitol [cytosol] + NADP+ [cytosol]. (No3), encoded by AKR1A1.
- H2O [cytosol] + UDP-glucuronate [cytosol] + 5.0875e-08 prot_Q9Y673 [extracellular] → D-glucuronate 1-phosphate [cytosol] + 2 H+ [cytosol] + UMP [cytosol]. (No1), encoded by ALG5.
- H2O [cytosol] + UDP-glucuronate [cytosol] + 0.00016437 prot_Q8NBZ7 [extracellular] → glucuronate [cytosol] + H+ [cytosol] + UDP [cytosol]. (No1), encoded by UXS1.
- glucuronate [cytosol] + H+ [cytosol] + NADPH [cytosol] + 4.2735e-05 prot_P14550 [extracellular] → L-gulonate [cytosol] + NADP+ [cytosol]. (No1), encoded by AKR1A1.
- L-gulonate [cytosol] + NAD+ [cytosol] + 3.7538e-05 prot_Q9Y2S2 [extracellular] → 3-dehydro-L-gulonate [cytosol] + H+ [cytosol] + NADH [cytosol]. (reversible) (No1), encoded by CRYL1.
- 3-dehydro-L-gulonate [cytosol] + H+ [cytosol] + NADH [cytosol] + 3.7538e-05 prot_Q9Y2S2 [extracellular] → L-gulonate [cytosol] + NAD+ [cytosol]. (No1), encoded by CRYL1.
- L-gulonate [cytosol] + NADP+ [cytosol] + 2.0839e-07 prot_P14550 [extracellular] → glucuronate [cytosol] + H+ [cytosol] + NADPH [cytosol]. (reversible) (No1), encoded by AKR1A1.
- glucuronate [endoplasmic reticulum] + H+ [endoplasmic reticulum] + NADPH [endoplasmic reticulum] + 4.2735e-05 prot_P14550 [extracellular] → L-gulonate [endoplasmic reticulum] + NADP+ [endoplasmic reticulum]. (No1), encoded by AKR1A1.
- L-gulonate [endoplasmic reticulum] + NADP+ [endoplasmic reticulum] + 2.0839e-07 prot_P14550 [extracellular] → glucuronate [endoplasmic reticulum] + H+ [endoplasmic reticulum] + NADPH [endoplasmic reticulum]. (reversible) (No1), encoded by AKR1A1.